GCA_001729785.1 (dienerlab/2026_strain_course): L-tyrosine degradation II
Organism: an organism or community that the file does not name
12 reactions and 3 genes.

1. methionine aminotransferase, EC 2.6.1.1, 2.6.1.57, 2.6.1.5, 2.6.1.27
   L-Tyrosine + 4-methylthio 2-oxobutyrate ⇌ L-Methionine + p-hydroxyphenylpyruvate  (cytosol)
   Genes: CP017183_1_1460 or CP017183_1_300

2. 2-keto-4-methylthiobutyrate transamination, EC 2.6.1.1, 2.6.1.57, 2.6.1.27
   L-Glutamate + 4-methylthio 2-oxobutyrate ⇌ 2-Oxoglutarate + L-Methionine  (cytosol)
   Genes: CP017183_1_1460 or CP017183_1_300 or CP017183_1_4165

3. L-Aspartate:2-oxoglutarate aminotransferase, EC 2.6.1.1, 2.6.1.57, 2.6.1.27
   2-Oxoglutarate + L-Aspartate ⇌ L-Glutamate + Oxaloacetate  (cytosol)
   Genes: CP017183_1_1460 or CP017183_1_300 or CP017183_1_4165

4. L-Tryptophan:2-oxoglutarate aminotransferase, EC 2.6.1.1, 2.6.1.57, 2.6.1.27
   2-Oxoglutarate + L-Tryptophan ⇌ L-Glutamate + Indolepyruvate  (cytosol)
   Genes: CP017183_1_1460 or CP017183_1_300 or CP017183_1_4165

5. L-Phenylalanine:2-oxoglutarate aminotransferase, EC 2.6.1.1, 2.6.1.57, 2.6.1.27
   2-Oxoglutarate + L-Phenylalanine ⇌ L-Glutamate + Phenylpyruvate  (cytosol)
   Genes: CP017183_1_1460 or CP017183_1_300 or CP017183_1_4165

6. L-Tyrosine:2-oxoglutarate aminotransferase, EC 2.6.1.1, 2.6.1.57, 2.6.1.27
   2-Oxoglutarate + L-Tyrosine ⇌ L-Glutamate + p-hydroxyphenylpyruvate  (cytosol)
   Genes: CP017183_1_1460 or CP017183_1_300 or CP017183_1_4165

7. L-Cysteine:2-oxoglutarate aminotransferase, EC 2.6.1.1, 2.6.1.57, 2.6.1.27
   2-Oxoglutarate + L-Cysteine ⇌ L-Glutamate + Mercaptopyruvate  (cytosol)
   Genes: CP017183_1_1460 or CP017183_1_300 or CP017183_1_4165

8. L-Cysteate:2-oxoglutarate aminotransferase, EC 2.6.1.1, 2.6.1.57, 2.6.1.27
   2-Oxoglutarate + L-Cysteate ⇌ L-Glutamate + 3-Sulfopyruvate  (cytosol)
   Genes: CP017183_1_1460 or CP017183_1_300 or CP017183_1_4165

9. 3-Sulfino-L-alanine:2-oxoglutarate aminotransferase, EC 2.6.1.1, 2.6.1.57, 2.6.1.27
   2-Oxoglutarate + 3-Sulfinoalanine ⇌ L-Glutamate + 3-Sulfinopyruvate  (cytosol)
   Genes: CP017183_1_1460 or CP017183_1_300 or CP017183_1_4165

10. 5-Hydroxy-L-tryptophan:2-oxoglutarate aminotransferase, EC 2.6.1.1, 2.6.1.57, 2.6.1.27
   2-Oxoglutarate + 5-Hydroxy-L-tryptophan ⇌ L-Glutamate + 5-Hydroxyindolepyruvate  (cytosol)
   Genes: CP017183_1_1460 or CP017183_1_300 or CP017183_1_4165

11. L-erythro-4-Hydroxyglutamate:2-oxoglutarate aminotransferase, EC 2.6.1.1, 2.6.1.57, 2.6.1.27
   2-Oxoglutarate + (2S,4R)-2-amino-4-hydroxypentanedioate ⇌ L-Glutamate + (2R)-2-hydroxy-4-oxopentanedioate  (cytosol)
   Genes: CP017183_1_1460 or CP017183_1_300 or CP017183_1_4165

12. L-arogenate:2-oxoglutarate aminotransferase, EC 2.6.1.1, 2.6.1.57, 2.6.1.27
   Oxaloacetate + Pretyrosine ⇌ L-Aspartate + Prephenate  (cytosol)
   Genes: CP017183_1_1460 or CP017183_1_300 or CP017183_1_4165